One subsystem of AGORA2 Lactobacillus paracasei T71499, a genome-scale metabolic model of Lactobacillus paracasei T71499, version 2.01: 23 reactions and 5 genes.
Reactions are grouped by the subsystem they have in other AGORA2 strains.

1. oxidoreductase, EC 1.14.13.-
   2-Octaprenyl-3-methyl-6-methoxy-1,4-benzoquinone + NADPH + O2 => H2O + NADP+ + 2-Octaprenyl-3-methyl-5-hydroxy-6-methoxy-1,4-benzoquinone  (cytoplasm)

2. 3-demethylubiquinone-9 3-o-methyltransferase, EC 2.1.1.64
   S-Adenosyl-L-methionine + 2-Octaprenyl-3-methyl-5-hydroxy-6-methoxy-1,4-benzoquinone <=> S-Adenosyl-L-homocysteine + Ubiquinone-8  (cytoplasm)

3. S-adenosylmethione:2-demthylmenaquinone methyltransferase (menaquinone 7), reversed, EC 2.1.1.163
   S-Adenosyl-L-homocysteine + H+ + Menaquinone 7 => 2-Demethylmenaquinone 7 + S-Adenosyl-L-methionine  (cytoplasm)

4. 1,4-dihydroxy-2-naphthoate polyprenyltransferase, EC 2.5.1.74
   2-Demethylmenaquinone 7 + CO2 + NADH + Diphosphate => 1,4-Dihydroxy-2-naphthoate + all-trans-Heptaprenyl diphosphate + NAD+  (cytoplasm)

5. 1,4-dihydroxy-2-naphthoate octaprenyltransferase (EC 2.5.1.74)
   1,4-Dihydroxy-2-naphthoate + Phytyl diphosphate <=> CO2 + Demethylphylloquinone + H+ + Diphosphate  (cytoplasm)
   Genes: WP_003580741.1 or WP_003566887.1 or WP_003591611.1

6. 2-heptaprenyl-1,4-naphthoquinone methyltransferase (EC 2.1.1.163), EC 2.1.1.-
   S-Adenosyl-L-methionine + Demethylphylloquinone <=> S-Adenosyl-L-homocysteine + H+ + phylloquinone  (cytoplasm)
   Genes: LCAT71499_RS11430

7. 1,4-dihydroxy-2-naphthoate octaprenyltransferase, EC 2.5.1.74
   1,4-Dihydroxy-2-naphthoate + H+ + all-trans-Octaprenyl diphosphate => 2-Demethylmenaquinol 8 + CO2 + Diphosphate  (cytoplasm)
   Genes: WP_003580741.1 or WP_003566887.1 or WP_003591611.1

8. S-adenosylmethione:2-demthylmenaquinone methyltransferase (menaquinone 8)
   2-Demethylmenaquinone 8 + S-Adenosyl-L-methionine => S-Adenosyl-L-homocysteine + H+ + Menaquinone 8  (cytoplasm)
   Genes: LCAT71499_RS11430

9. 3-Dimethylubiquinonol 3-methyltransferase, EC 2.1.1.64
   2-Octaprenyl-3-methyl-5-hydroxy-6-methoxy-1,4-benzoquinol + S-Adenosyl-L-methionine => S-Adenosyl-L-homocysteine + H+ + Ubiquinol-8  (cytoplasm)

10. 2-octaprenyl-6-hydroxyphenol methylase, EC 2.1.1.222, 2.1.1.64
   2-Octaprenyl-6-hydroxyphenol + S-Adenosyl-L-methionine => 2-Octaprenyl-6-methoxyphenol + S-Adenosyl-L-homocysteine + H+  (cytoplasm)

11. 2-octaprenyl-6-methoxyphenol hydroxylase, EC 1.14.13.-
   2-Octaprenyl-6-methoxyphenol + O2 => 2-Octaprenyl-6-methoxy-1,4-benzoquinone + H2O  (cytoplasm)

12. 2-octaprenyl-6-methoxyphenol hydroxylase (anaerobic), EC 1.14.13.-
   2-Octaprenyl-6-methoxyphenol + 2 ATP + 3 H2O + NAD+ => 2-Octaprenyl-6-methoxy-1,4-benzoquinol + 2 ADP + 3 H+ + NADH + 2 phosphate  (cytoplasm)

13. 2-Octaprenyl-6-methoxy-benzoquinol methylase, EC 2.1.1.201
   2-Octaprenyl-6-methoxy-1,4-benzoquinol + S-Adenosyl-L-methionine => 2-Octaprenyl-3-methyl-6-methoxy- 1,4-benzoquinol + S-Adenosyl-L-homocysteine + H+  (cytoplasm)

14. 2-Octaprenyl-3-methyl-6-methoxy-1,4-benzoquinol hydroxylase (anaerobic), EC 1.14.13.-
   2-Octaprenyl-3-methyl-6-methoxy- 1,4-benzoquinol + 2 ATP + 3 H2O + NAD+ => 2-Octaprenyl-3-methyl-5-hydroxy-6-methoxy-1,4-benzoquinol + 2 ADP + 3 H+ + NADH + 2 phosphate  (cytoplasm)

15. Chorismate pyruvate lyase, EC 4.1.3.40
   chorismate => 4-hydroxybenzoate + Pyruvate  (cytoplasm)

16. Hydroxybenzoate octaprenyltransferase, EC 2.5.1.39
   4-hydroxybenzoate + all-trans-Octaprenyl diphosphate => 3-Octaprenyl-4-hydroxybenzoate + Diphosphate  (cytoplasm)

17. Octaprenyl-hydroxybenzoate decarboxylase, EC 4.1.1.-
   3-Octaprenyl-4-hydroxybenzoate + H+ => 2-Octaprenylphenol + CO2  (cytoplasm)
   Genes: WP_003581415.1

18. 2-Octaprenylphenol hydroxylase (anaerobic)
   2-Octaprenylphenol + 2 ATP + 3 H2O + NAD+ => 2-Octaprenyl-6-hydroxyphenol + 2 ADP + 3 H+ + NADH + 2 phosphate  (cytoplasm)

19. 2 succinyl 6 hydroxy 2 4 cyclohexadiene 1 carboxylate synthase, EC 4.2.99.20, 2.2.1.9
   2-Oxoglutarate + H+ + Isochorismate <=> 2-Succinyl-6-hydroxy-2,4-cyclohexadiene-1-carboxylate + CO2 + Pyruvate  (cytoplasm)

20. O-succinylbenzoate-CoA synthase, EC 4.2.1.-
   2-Succinyl-6-hydroxy-2,4-cyclohexadiene-1-carboxylate => H2O + o-Succinylbenzoate  (cytoplasm)

21. o-succinylbenzoate-CoA ligase, EC 6.2.1.26
   ATP + CoA + o-Succinylbenzoate => AMP + Diphosphate + O-Succinylbenzoyl-CoA  (cytoplasm)

22. naphthoate synthase, EC 4.1.3.36
   O-Succinylbenzoyl-CoA => CoA + 1,4-Dihydroxy-2-naphthoate  (cytoplasm)

23. isochorismate synthase, EC 5.4.99.6
   chorismate <=> Isochorismate  (cytoplasm)

Subsystem: Ubiquinone and other terpenoid-quinone biosynthesis